1,3,5-trimethoxybenzene biosynthesis in an organism or community that the file does not name
Subsystem of metaCycRxns (SysBioChalmers/RAVEN), a genome-scale metabolic model of an organism or community that the file does not name. It holds 3 reactions.

1. RXN-9020
   Phloroglucinol + S-Adenosyl-L-methionine → S-Adenosyl-homocysteine + 3,5-Dihydroxyanisole + H+
   Evidence: PMID 15122041

2. RXN-9021
   3,5-Dihydroxyanisole + S-Adenosyl-L-methionine → S-Adenosyl-homocysteine + 1-Hydroxy-3,5-dimethoxybenzene + H+
   Evidence: PMID 16233496

3. RXN-9022
   1-Hydroxy-3,5-dimethoxybenzene + S-Adenosyl-L-methionine → S-Adenosyl-homocysteine + 1,3,5-trimethoxybenzene + H+
   Evidence: PMID 16233496